PHAs Metabolism in an organism or community that the file does not name
Subsystem of SRR9275007.asm1 (Gibbons-Lab/2021_microbiome_course_data), a genome-scale metabolic model of an organism or community that the file does not name. It holds 73 reactions and 1 gene.
The model file names no subsystems; reactions are grouped by the subsystem or pathway that their identifiers have in BiGG, VMH, KEGG or MetaCyc, so a group may be only a fragment of its pathway.

1. 3R  3 Hydroxyacyl CoANADP oxidoreductase
   3 oxo 4Z decenoyl CoA + H+ + NADPH ⇌ 3 Hydroxy 4Z decenoyl CoA + NADP+  (cytosol)

2. 3 hydroxyacyl Coa dehydratase   R  3 hydroxy  4Z  decenyl CoA
   3 Hydroxy 4Z decenoyl CoA ⇌ 2 trans 4 cis decadienoyl CoA + H2O  (cytosol)

3. R hydroxy phenyl acyl CoA thioesterase  C101
   3 Hydroxy 4Z decenoyl CoA + H2O → 3 Hydroxy 4Z decenic acid + CoA + H+  (cytosol)
   Genes: k141_32_166

4. R 3 Hydroxyacid Acyl CoA Synthetase  C101
   3 Hydroxy 4Z decenic acid + ATP + CoA → 3 Hydroxy 4Z decenoyl CoA + AMP + Diphosphate  (cytosol)

5. R  Hydroxyacyl CoANADP oxidoreductase
   3 oxo 5Z tetradecenyl CoA + H+ + NADPH ⇌ 3 hydroxy 5Z tetradecenyl CoA + NADP+  (cytosol)

6. 3 hydroxyacyl Coa dehydratase   3R  3 hydroxy  5Z  tetradecenyl CoA
   3 hydroxy 5Z tetradecenyl CoA ⇌ H2O + Trans cis tetradeca 2 5 dienoyl CoA  (cytosol)

7. R hydroxy acyl CoA thioesterase  C141
   3 hydroxy 5Z tetradecenyl CoA + H2O → 3 hydroxy 5Z tetradecenic acid + CoA + H+  (cytosol)
   Genes: k141_32_166

8. R 3 Hydroxyacid Acyl CoA Synthetase  C141
   3 hydroxy 5Z tetradecenic acid + ATP + CoA → 3 hydroxy 5Z tetradecenyl CoA + AMP + Diphosphate  (cytosol)

9. 3R  3 Hydroxyacyl CoANADP oxidoreductase
   3 oxoheptanoyl CoA + H+ + NADPH ⇌ 3 Hydroxyheptanoyl CoA + NADP+  (cytosol)

10. 3 hydroxyacyl Coa dehydratase   3R  3 hydroxyheptanoyl CoA
   3 Hydroxyheptanoyl CoA ⇌ H2O + Hep 2 enoyl CoA  (cytosol)

11. R hydroxy acyl CoA thioesterase  C70
   3 Hydroxyheptanoyl CoA + H2O → 3 hydroxyheptanoic acid + CoA + H+  (cytosol)
   Genes: k141_32_166

12. R 3 Hydroxyacid Acyl CoA Synthetase  C70
   3 hydroxyheptanoic acid + ATP + CoA → 3 Hydroxyheptanoyl CoA + AMP + Diphosphate  (cytosol)

13. 3R  3 Hydroxyacyl CoANADP oxidoreductase
   3 Oxononanoyl CoA + H+ + NADPH ⇌ 3 Hydroxynonanoyl CoA + NADP+  (cytosol)

14. 3 hydroxyacyl Coa dehydratase   3R  3 hydroxynonanoyl CoA
   3 Hydroxynonanoyl CoA ⇌ H2O + Nona 2 enoyl CoA  (cytosol)

15. R hydroxy acyl CoA thioesterase  C90
   3 Hydroxynonanoyl CoA + H2O → 3 hydroxynonanoic acid + CoA + H+  (cytosol)
   Genes: k141_32_166

16. R 3 Hydroxyacid Acyl CoA Synthetase  C90
   3 hydroxynonanoic acid + ATP + CoA → 3 Hydroxynonanoyl CoA + AMP + Diphosphate  (cytosol)

17. R  Hydroxyacyl CoANADP oxidoreductase
   3 Oxophenyldecanoyl CoA + H+ + NADPH ⇌ 3 Hydroxyphenyldecanoyl CoA + NADP+  (cytosol)

18. 3 hydroxyacyl Coa dehydratase   3R  3 hydroxyphenyldecanoyl CoA
   3 Hydroxyphenyldecanoyl CoA ⇌ H2O + Phenyl deca 2 enoyl CoA  (cytosol)

19. R hydroxy phenyl acyl CoA thioesterase  Phenyl C100
   3 Hydroxyphenyldecanoyl CoA + H2O → 3 Hydroxy 10 phenyldecanoic acid + CoA + H+  (cytosol)
   Genes: k141_32_166

20. R 3 Hydroxyacid Acyl CoA Synthetase  Phenyl C100
   3 Hydroxy 10 phenyldecanoic acid + ATP + CoA → 3 Hydroxyphenyldecanoyl CoA + AMP + Diphosphate  (cytosol)

21. R  Hydroxyacyl CoANADP oxidoreductase
   3 Oxophenylbutanoyl CoA + H+ + NADPH ⇌ 3 Hydroxyphenylbutanoyl CoA + NADP+  (cytosol)

22. 3 hydroxyacyl Coa dehydratase   3R  3 hydroxyphenylbutanoyl CoA
   3 Hydroxyphenylbutanoyl CoA ⇌ H2O + 4 Phenyl but 2 enoyl CoA  (cytosol)

23. R hydroxy phenyl acyl CoA thioesterase  Phenyl C40
   3 Hydroxyphenylbutanoyl CoA + H2O → 3 Hydroxyphenylbutanoic acid + CoA + H+  (cytosol)
   Genes: k141_32_166

24. R 3 Hydroxyacid Acyl CoA Synthetase  Phenyl C40
   3 Hydroxyphenylbutanoic acid + ATP + CoA → 3 Hydroxyphenylbutanoyl CoA + AMP + Diphosphate  (cytosol)

25. R  Hydroxyacyl CoANADP oxidoreductase
   3 Oxophenylpentanoyl CoA + H+ + NADPH ⇌ 3 Hydroxyphenylpentanoyl CoA + NADP+  (cytosol)

26. 3 hydroxyacyl Coa dehydratase   3R  3 hydroxyphenylpentanoyl CoA
   3 Hydroxyphenylpentanoyl CoA ⇌ H2O + Phenyl pent 2 enoyl CoA  (cytosol)

27. R hydroxy phenyl acyl CoA thioesterase  Phenyl C50
   3 Hydroxyphenylpentanoyl CoA + H2O → 3 Hydroxy 5 phenylpentanoic acic + CoA + H+  (cytosol)
   Genes: k141_32_166

28. R 3 Hydroxyacid Acyl CoA Synthetase  Phenyl C50
   3 Hydroxy 5 phenylpentanoic acic + ATP + CoA → 3 Hydroxyphenylpentanoyl CoA + AMP + Diphosphate  (cytosol)

29. R  Hydroxyacyl CoANADP oxidoreductase
   3 Oxophenylhexanoyl CoA + H+ + NADPH ⇌ 3 Hydroxyphenylhexanoyl CoA + NADP+  (cytosol)

30. 3 hydroxyacyl Coa dehydratase   3R  3 hydroxyphenylhexanoyl CoA
   3 Hydroxyphenylhexanoyl CoA ⇌ H2O + Phenyl hexa 2 enoyl CoA  (cytosol)

31. R hydroxy phenyl acyl CoA thioesterase  Phenyl C60
   3 Hydroxyphenylhexanoyl CoA + H2O → 3 Hydroxy 6 phenylhexanoic acid + CoA + H+  (cytosol)
   Genes: k141_32_166

32. R 3 Hydroxyacid Acyl CoA Synthetase  Phenyl C60
   3 Hydroxy 6 phenylhexanoic acid + ATP + CoA → 3 Hydroxyphenylhexanoyl CoA + AMP + Diphosphate  (cytosol)

33. R  Hydroxyacyl CoANADP oxidoreductase
   3 Oxophenylheptanoyl CoA + H+ + NADPH ⇌ 3 Hydroxyphenylheptanoyl CoA + NADP+  (cytosol)

34. 3 hydroxyacyl Coa dehydratase   3R  3 hydroxyphenylheptanoyl CoA
   3 Hydroxyphenylheptanoyl CoA ⇌ H2O + Phenyl hepta 2 enoyl CoA  (cytosol)

35. R hydroxy phenyl acyl CoA thioesterase  Phenyl C70
   3 Hydroxyphenylheptanoyl CoA + H2O → 3 Hydroxy 7 phenylheptanoic acid + CoA + H+  (cytosol)
   Genes: k141_32_166

36. R 3 Hydroxyacid Acyl CoA Synthetase  Phenyl C70
   3 Hydroxy 7 phenylheptanoic acid + ATP + CoA → 3 Hydroxyphenylheptanoyl CoA + AMP + Diphosphate  (cytosol)

37. R  Hydroxyacyl CoANADP oxidoreductase
   3 Oxophenyloctanoyl CoA + H+ + NADPH ⇌ 3 Hydroxyphenyloctanoyl CoA + NADP+  (cytosol)

38. 3 hydroxyacyl Coa dehydratase   3R  3 hydroxyphenyloctanoyl CoA
   3 Hydroxyphenyloctanoyl CoA ⇌ H2O + Phenyl octa 2 enoyl CoA  (cytosol)

39. R hydroxy phenyl acyl CoA thioesterase  Phenyl C80
   3 Hydroxyphenyloctanoyl CoA + H2O → 3 Hydroxy 8 phenyloctanoic acid + CoA + H+  (cytosol)
   Genes: k141_32_166

40. R 3 Hydroxyacid Acyl CoA Synthetase  Phenyl C80
   3 Hydroxy 8 phenyloctanoic acid + ATP + CoA → 3 Hydroxyphenyloctanoyl CoA + AMP + Diphosphate  (cytosol)

41. R  Hydroxyacyl CoANADP oxidoreductase
   3 Oxophenylnonanoyl CoA + H+ + NADPH ⇌ 3 Hydroxyphenylnonanoyl CoA + NADP+  (cytosol)

42. 3 hydroxyacyl Coa dehydratase   3R  3 hydroxyphenylnonanoyl CoA
   3 Hydroxyphenylnonanoyl CoA ⇌ H2O + Phenyl nona 2 enoyl CoA  (cytosol)

43. R hydroxy phenyl acyl CoA thioesterase  Phenyl C90
   3 Hydroxyphenylnonanoyl CoA + H2O → 3 Hydroxy 9 phenylnonanoic acid + CoA + H+  (cytosol)
   Genes: k141_32_166

44. R 3 Hydroxyacid Acyl CoA Synthetase  Phenyl C90
   3 Hydroxy 9 phenylnonanoic acid + ATP + CoA → 3 Hydroxyphenylnonanoyl CoA + AMP + Diphosphate  (cytosol)

45. R  Hydroxyacyl CoANADP oxidoreductase
   3 Oxo 6 acetylthiohexanoyl CoA + H+ + NADPH ⇌ 3 Hydroxy 6 acetylthiohexanoyl CoA + NADP+  (cytosol)

46. 3 hydroxyacyl Coa dehydratase   3R  3 hydroxy 6 acetylthiohexanoyl CoA
   3 Hydroxy 6 acetylthiohexanoyl CoA ⇌ 6 acetylthiohex 2 enoyl CoA + H2O  (cytosol)

47. R hydroxy acetylthio acyl CoA thioesterase  Acetylthio C60
   3 Hydroxy 6 acetylthiohexanoyl CoA + H2O → 3 Hydroxy 6acetylthiohexanoic acid + CoA + H+  (cytosol)
   Genes: k141_32_166

48. R 3 Hydroxyacid Acyl CoA Synthetase  Acetylthio C60
   3 Hydroxy 6acetylthiohexanoic acid + ATP + CoA → 3 Hydroxy 6 acetylthiohexanoyl CoA + AMP + Diphosphate  (cytosol)

49. R 3 Hydroxyacid Acyl CoA Synthetase  C100
   3 hydroxydecanoic acid + ATP + CoA → (R)-Hydroxydecanoyl-CoA + AMP + Diphosphate  (cytosol)

50. R hydroxy acyl CoA thioesterase  C100
   (R)-Hydroxydecanoyl-CoA + H2O → 3 hydroxydecanoic acid + CoA + H+  (cytosol)
   Genes: k141_32_166

51. R 3 Hydroxyacid Acyl CoA Synthetase  C120
   3 Hydroxydodecanoic acid + ATP + CoA → (R)-3-Hydroxydodecanoyl-CoA + AMP + Diphosphate  (cytosol)

52. R hydroxy acyl CoA thioesterase  C120
   (R)-3-Hydroxydodecanoyl-CoA + H2O → 3 Hydroxydodecanoic acid + CoA + H+  (cytosol)
   Genes: k141_32_166

53. R 3 Hydroxyacid Acyl CoA Synthetase  C121
   3 Hydroxydodecanoic 5 en acid + ATP + CoA → (R)-Hydroxydodecanoyl-5-en-CoA + AMP + Diphosphate  (cytosol)

54. R hydroxy acyl CoA thioesterase  C121
   (R)-Hydroxydodecanoyl-5-en-CoA + H2O → 3 Hydroxydodecanoic 5 en acid + CoA + H+  (cytosol)
   Genes: k141_32_166

55. R 3 Hydroxyacid Acyl CoA Synthetase  C121d6
   3 Hydroxydodecanoic 6 en acid + ATP + CoA → 3 hydroxy 6Z dodedecenyl CoA + AMP + Diphosphate  (cytosol)

56. R hydroxy acyl CoA thioesterase  C121d6
   3 hydroxy 6Z dodedecenyl CoA + H2O → 3 Hydroxydodecanoic 6 en acid + CoA + H+  (cytosol)
   Genes: k141_32_166

57. R 3 Hydroxyacid Acyl CoA Synthetase  C140
   3 Hydroxytetradecanoic acid + ATP + CoA → (R)-3-hydroxytetradecanoyl-coa + AMP + Diphosphate  (cytosol)

58. R hydroxy acyl CoA thioesterase  C140
   (R)-3-hydroxytetradecanoyl-coa + H2O → 3 Hydroxytetradecanoic acid + CoA + H+  (cytosol)
   Genes: k141_32_166

59. R 3 Hydroxyacid Acyl CoA Synthetase  C141
   3 hydroxy cis myristol 7 en + ATP + CoA → (R)-3-hydroxy-cis-myristol-7-eoyl-CoA + AMP + Diphosphate  (cytosol)

60. R hydroxy acyl CoA thioesterase  C141
   (R)-3-hydroxy-cis-myristol-7-eoyl-CoA + H2O → 3 hydroxy cis myristol 7 en + CoA + H+  (cytosol)
   Genes: k141_32_166

61. R 3 Hydroxyacid Acyl CoA Synthetase  C142
   3 hydroxy 5Z 8Z tetradecedienic acid + ATP + CoA → 3 hydroxy 5Z 8Z tetradecedienyl CoA + AMP + Diphosphate  (cytosol)

62. 3 hydroxyacyl Coa dehydratase   3R  3 hydroxy 5Z 8Z  tetradecedienyl CoA
   3 hydroxy 5Z 8Z tetradecedienyl CoA ⇌ H2O + Trans cis cis tetradec 2 5 8 trienoyl CoA  (cytosol)

63. R hydroxy acyl CoA thioesterase  C142
   3 hydroxy 5Z 8Z tetradecedienyl CoA + H2O → 3 hydroxy 5Z 8Z tetradecedienic acid + CoA + H+  (cytosol)
   Genes: k141_32_166

64. R 3 Hydroxyacid Acyl CoA Synthetase  C160
   3 Hydroxyhexadecanoic acid + ATP + CoA → 3 Hydroxyhexadecanoyl CoA + AMP + Diphosphate  (cytosol)

65. R hydroxy acyl CoA thioesterase  C160
   3 Hydroxyhexadecanoyl CoA + H2O → 3 Hydroxyhexadecanoic acid + CoA + H+  (cytosol)
   Genes: k141_32_166

66. R 3 Hydroxyacid Acyl CoA Synthetase  C50
   3 Hydroxypentanoic acid + ATP + CoA → 3 Hydroxpypentoyl CoA + AMP + Diphosphate  (cytosol)

67. R hydroxy acyl CoA thioesterase  C50
   3 Hydroxpypentoyl CoA + H2O → 3 Hydroxypentanoic acid + CoA + H+  (cytosol)
   Genes: k141_32_166

68. R 3 Hydroxyacid Acyl CoA Synthetase  C60
   3 hydroxyhexanoic acid + ATP + CoA → (R)-Hydroxyhexanoyl-CoA + AMP + Diphosphate  (cytosol)

69. R hydroxy acyl CoA thioesterase  C60
   (R)-Hydroxyhexanoyl-CoA + H2O → 3 hydroxyhexanoic acid + CoA + H+  (cytosol)
   Genes: k141_32_166

70. R 3 Hydroxyacid Acyl CoA Synthetase  C80
   3 hydroxyoctanoic acid + ATP + CoA → (R)-Hydroxyoctanoyl-CoA + AMP + Diphosphate  (cytosol)

71. R hydroxy acyl CoA thioesterase  C80
   (R)-Hydroxyoctanoyl-CoA + H2O → 3 hydroxyoctanoic acid + CoA + H+  (cytosol)
   Genes: k141_32_166

72. R 3 Hydroxyacid Acyl CoA Synthetase  Acetylthio C40
   3 Hydroxy 4 acetylthiobutanoic acid + ATP + CoA → 3 Hydroxy 4 acetylthiobutanyl CoA + AMP + Diphosphate  (cytosol)

73. R hydroxy acetylthio acyl CoA thioesterase  Acetylthio C40
   3 Hydroxy 4 acetylthiobutanyl CoA + H2O → 3 Hydroxy 4 acetylthiobutanoic acid + CoA + H+  (cytosol)
   Genes: k141_32_166